AGORA2 Burkholderia cenocepacia AU 1054: Glyoxylate and dicarboxylate metabolism
Organism: Burkholderia cenocepacia AU 1054
26 reactions and 78 genes.

1. (R)-3-Hydroxybutanoyl-CoA:NADP+ oxidoreductase
   (R)-3-hydroxybutanoyl-CoA(4-) + Nicotinamide adenine dinucleotide phosphate <=> Acetoacetyl-CoA + proton + Nicotinamide adenine dinucleotide phosphate - reduced  (cytosol)
   Genes: (BCEN_RS10735 or BCEN_RS31115) or (BCEN_RS10735 or BCEN_RS31115)

2. N,N-Dimethylformamide amidohydrolase
   DMF|N,N-Dimethylmethanamide|N,N-Dimethylformamide + Water <=> Dimethylamine + Formate  (cytosol)
   Genes: BCEN_RS07910 or BCEN_RS03825 or BCEN_RS21195

3. Formate Dehydrogenase, EC 1.2.1.2
   Formate + Nicotinamide adenine dinucleotide => Carbon dioxide + Nicotinamide adenine dinucleotide - reduced  (cytosol)
   Genes: (BCEN_RS18845 or BCEN_RS06960) or (BCEN_RS21750 or BCEN_RS21755) or BCEN_RS21740 or BCEN_RS21745 or BCEN_RS00315 or (BCEN_RS10475 or BCEN_RS07035)

4. formamidase, EC 3.5.1.49
   Formamide + Water => Formate + Ammonium  (cytosol)

5. Glycoaldehyde:CO2 ligase, EC 4.1.1.40
   Carbon dioxide + glycolaldehyde => proton + 3-hydroxypyruvate  (cytosol)
   Genes: WP_027805544.1 or WP_011547977.1 or BCEN_RS25270 or WP_011549242.1 or BCEN_RS23310 or pcaC [WP_011356714.1] or BCEN_RS30845 or WP_011549667.1 or BCEN_RS28080

6. hydroxypyruvate isomerase, EC 5.3.1.22
   3-hydroxypyruvate <=> 2-Hydroxy-3-oxopropanoate  (cytosol)
   Genes: WP_011549644.1 or WP_011547027.1 or BCEN_RS16005 or BCEN_RS30665

7. tartronate semialdehyde reductase irreversible
   2-Hydroxy-3-oxopropanoate + proton + Nicotinamide adenine dinucleotide - reduced => D-glycerate + Nicotinamide adenine dinucleotide  (cytosol)
   Genes: (WP_011549568.1 or WP_011549643.1 or BCEN_RS30660 or BCEN_RS16025 or WP_011549090.1) or (WP_011549090.1 or BCEN_RS16025 or WP_011549643.1 or BCEN_RS30660 or WP_011549568.1)

8. Glycerate Kinase, EC 2.7.1.165, 2.7.1.31
   ATP + D-glycerate => D-Glycerate 2-phosphate + ADP + proton  (cytosol)
   Genes: BCEN_RS03425

9. (R,R)-tartrate carboxy-lyase (D-glycerate-forming), EC 4.1.1.73
   proton + L-tartrate <=> Carbon dioxide + D-glycerate  (cytosol)
   Genes: (BCEN_RS25485 or BCEN_RS23080 or BCEN_RS27340) and (BCEN_RS27340 or BCEN_RS25485 or BCEN_RS23080)

10. tartronate semialdehyde reductase, NADP, EC 1.1.1.60
   2-Hydroxy-3-oxopropanoate + proton + Nicotinamide adenine dinucleotide phosphate - reduced <=> D-glycerate + Nicotinamide adenine dinucleotide phosphate  (cytosol)
   Genes: (WP_011549568.1 or WP_011549090.1 or WP_011549643.1 or BCEN_RS30660 or BCEN_RS16025) or (WP_011549643.1 or BCEN_RS30660 or BCEN_RS16025 or WP_011549090.1 or WP_011549568.1)

11. glu-L[c]:ferredoxin oxidoreductase (transaminating), EC 1.4.7.1
   Oxidized ferredoxin + 2 L-glutamate <=> 2-Oxoglutarate + Reduced ferredoxin + L-glutamine  (cytosol)
   Genes: 331271.8.219_5.peg

12. Glyoxylate synthase, reversible, EC 2.3.3.9
   Coenzyme A + proton + L-malate <=> Acetyl-CoA + glyoxylate + Water  (cytosol)
   Genes: 331271.8.5380_45.peg or 331271.8.6227_44.peg

13. glyoxalate carboligase, EC 4.1.1.47
   2 glyoxylate + proton => 2-Hydroxy-3-oxopropanoate + Carbon dioxide  (cytosol)
   Genes: gcl [WP_006478619.1] or BCEN_RS30670

14. Glyoxylate Oxidase
   glyoxylate + Water + Nicotinamide adenine dinucleotide => 2 proton + Nicotinamide adenine dinucleotide - reduced + oxalate(2-)  (cytosol)
   Genes: BLS50_RS12600 [WP_011545941.1] or WP_011549094.1 or WP_011545669.1 or WP_041489404.1 or WP_011549734.1 or WP_011547430.1 or WP_011547360.1 or BCEN_RS31845 or BCEN_RS32055 or BCEN_RS18465 or WP_011547470.1 or WP_006479522.1 or WP_011547122.1 or WP_011546925.1 or WP_011546996.1 or WP_011694006.1 or BCEN_RS27345 or BCEN_RS14570 or WP_011547692.1 or WP_011549275.1 or WP_011549831.1 or BCEN_RS27985 or BCEN_RS08980 or BCEN_RS12230

15. Glyoxylate:NADP+ oxidoreductase (CoA-oxalylating)
   Coenzyme A + glyoxylate + Nicotinamide adenine dinucleotide phosphate <=> Nicotinamide adenine dinucleotide phosphate - reduced + oxalyl-CoA  (cytosol)
   Genes: WP_006481291.1 or WP_041489327.1

16. Glycolate dehydrogenase (NAD), EC 1.1.1.26
   glyoxylate + proton + Nicotinamide adenine dinucleotide - reduced => glycolate + Nicotinamide adenine dinucleotide  (cytosol)
   Genes: (BCEN_RS03090 and (BCEN_RS03090 or BCEN_RS05960)) or BCEN_RS03090 or WP_041489301.1

17. Glycolate oxidase, EC 1.1.3.15
   glycolate + O2 => glyoxylate + Hydrogen peroxide  (cytosol)
   Genes: unknown gene and BCEN_RS01240

18. Glycolate Dehydrogenase (NADP), EC 1.1.1.79
   glyoxylate + proton + Nicotinamide adenine dinucleotide phosphate - reduced => glycolate + Nicotinamide adenine dinucleotide phosphate  (cytosol)
   Genes: (BCEN_RS05960 or BCEN_RS03090) and BCEN_RS03090

19. Glycolate oxidase, EC 1.1.3.15
   glycolate + Ubiquinone-8 => glyoxylate + Ubiquinol-8  (cytosol)
   Genes: BCEN_RS01235 and BCEN_RS01240 and BCEN_RS01230

20. Glycolate oxidase, EC 1.1.3.15
   glycolate + Menaquinone 8 => glyoxylate + Menaquinol 8  (cytosol)
   Genes: BCEN_RS01240 and BCEN_RS01235 and BCEN_RS01230

21. Glycolate oxidase, EC 1.1.3.15
   2-Demethylmenaquinone 8 + glycolate => 2-Demethylmenaquinol 8 + glyoxylate  (cytosol)
   Genes: BCEN_RS01230 and BCEN_RS01240 and BCEN_RS01235

22. lacaldehyde reductase (S-propane-1,2-diol forming), EC 1.1.1.77
   proton + (S)-lactaldehyde + Nicotinamide adenine dinucleotide - reduced <=> (S)-propane-1,2-diol + Nicotinamide adenine dinucleotide  (cytosol)

23. Phosphoglycolate Phosphatase, EC 3.1.3.18
   2-phosphonatoglycolate(3-) + Water => glycolate + hydrogenphosphate  (cytosol)
   Genes: BCEN_RS12815

24. tartrate dehydrogenase, EC 1.1.1.93
   Nicotinamide adenine dinucleotide + L-tartrate <=> proton + Nicotinamide adenine dinucleotide - reduced + Oxaloglycolate  (cytosol)
   Genes: ((BCEN_RS27340 or BCEN_RS23080 or BCEN_RS25485) and (BCEN_RS23080 or BCEN_RS25485 or BCEN_RS27340)) or (WP_011548295.1 or BCEN_RS27340 or BCEN_RS23080 or WP_011549093.1 or WP_011548742.1 or BCEN_RS25485)

25. meso-Tartaric acid:NAD+ oxidoreductase, EC 1.1.1.93
   Nicotinamide adenine dinucleotide + meso-Tartrate <=> proton + Nicotinamide adenine dinucleotide - reduced + Oxaloglycolate  (cytosol)
   Genes: ((BCEN_RS23080 or BCEN_RS25485 or BCEN_RS27340) and (BCEN_RS27340 or BCEN_RS23080 or BCEN_RS25485)) or (BCEN_RS23080 or BCEN_RS25485 or WP_011549093.1 or WP_011548742.1 or BCEN_RS27340 or WP_011548295.1)

26. trans-2,3-Epoxysuccinate hydrolase
   trans-2,3-Epoxysuccinate + Water <=> meso-Tartrate  (cytosol)
   Genes: WP_011546829.1